Streptomycin biosynthesis in Microcystis aeruginosa
Subsystem of Microcystis_aeruginosa_NIES-843_net_KBase_model (jackmeersman/ComputationalBiologyResearch), a genome-scale metabolic model of Microcystis aeruginosa. It holds 5 reactions and 12 genes.
The model file names no subsystems; reactions are grouped by the subsystem or pathway that their identifiers have in BiGG, VMH, KEGG or MetaCyc, so a group may be only a fragment of its pathway.

- Glucose-1-phosphate + TTP <=> PPi + dTDPglucose in the cytosol_0. dTTP:alpha-D-glucose-1-phosphate thymidylyltransferase (EC 2.7.7.24), encoded by kb|g.1551.peg.1823.
- dTDPglucose => H2O + dTDP-4-oxo-6-deoxy-D-glucose in the cytosol_0. dTDPglucose 4,6-hydro-lyase (EC 4.2.1.46), encoded by kb|g.1551.peg.3657 or kb|g.1551.peg.313 or kb|g.1551.peg.4877 or kb|g.1551.peg.3090 or kb|g.1551.peg.3681.
- dTDP-4-oxo-6-deoxy-D-glucose <=> dTDP-4-oxo-L-rhamnose in the cytosol_0. dTDP-4-dehydro-6-deoxy-D-glucose 3,5-epimerase (EC 5.1.3.13), encoded by kb|g.1551.peg.591 or kb|g.1551.peg.5513.
- NADP + dTDP-rhamnose <=> NADPH + H+ + dTDP-4-oxo-L-rhamnose in the cytosol_0. dTDP-6-deoxy-L-mannose:NADP+ 4-oxidoreductase (EC 1.1.1.133), encoded by ((kb|g.1551.peg.2396 or kb|g.1551.peg.738)) or ((kb|g.1551.peg.2396 or kb|g.1551.peg.738)).
- ATP + D-Glucose <=> ADP + H+ + D-glucose-6-phosphate in the cytosol_0. ATP:D-glucose 6-phosphotransferase (EC 2.7.1.1, 2.7.1.2), encoded by kb|g.1551.peg.1207 or kb|g.1551.peg.969.

Genes: kb|g.1551.peg.591, kb|g.1551.peg.5513, kb|g.1551.peg.3657, kb|g.1551.peg.313, kb|g.1551.peg.4877, kb|g.1551.peg.3090, kb|g.1551.peg.3681, kb|g.1551.peg.1823, kb|g.1551.peg.1207, kb|g.1551.peg.969, kb|g.1551.peg.2396, kb|g.1551.peg.738